Folate biosynthesis in Yarrowia lipolytica
Subsystem of v4.1.2 (Halion1/dFBA-Y.lipo), a genome-scale metabolic model of Yarrowia lipolytica. It holds 12 reactions and 8 genes.

reaction | equation | compartment | EC | gene rule | PMID
4-amino-4-deoxychorismate synthase | chorismate + L-glutamine => 4-amino-4-deoxychorismate + L-glutamate | cytoplasm | 2.6.1.85 | YALI0A05379g | -
dihydrofolate synthase | 7,8-dihydropteroate + ATP + L-glutamate => ADP + dihydrofolic acid + H+ + phosphate | cytoplasm | 6.3.2.12 | YALI0A10032g | 11731153
dihydrofolate reductase | dihydrofolic acid + H+ + NADPH => NADP(+) + THF | cytoplasm | 1.5.1.3 | YALI0C12771g | -
tetrahydrofolate:L-glutamate gamma-ligase (ADP-forming) | ATP + L-glutamate + THF <=> 5,6,7,8-tetrahydrofolyl-L-glutamic acid + ADP + H+ + phosphate | cytoplasm | 6.3.2.17 | YALI0A10032g or YALI0E24497g | 10799479, 21190580
dihydrofolate reductase | dihydrofolic acid + H+ + NADPH => NADP(+) + THF | mitochondrion | 1.5.1.3 | YALI0C12771g | -
dihydroneopterin aldolase | 7,8-dihydroneopterin => 2-amino-6-(hydroxymethyl)-7,8-dihydropteridin-4-ol + glycolaldehyde | mitochondrion | 2.5.1.15, 2.7.6.3, 4.1.2.25 | YALI0A02541g | -
2-amino-4-hydroxy-6-hydroxymethyldihydropteridine diphosphokinase | 2-amino-6-(hydroxymethyl)-7,8-dihydropteridin-4-ol + ATP => (2-amino-4-hydroxy-7,8-dihydropteridin-6-yl)methyl trihydrogen diphosphate + AMP + H+ | mitochondrion | 2.5.1.15, 2.7.6.3, 4.1.2.25 | YALI0A02541g | -
dihydropteroate synthase | (2-amino-4-hydroxy-7,8-dihydropteridin-6-yl)methyl trihydrogen diphosphate + 4-aminobenzoate => 7,8-dihydropteroate + diphosphate | mitochondrion | 2.5.1.15, 2.7.6.3, 4.1.2.25 | YALI0A02541g | -
dihydropteroate synthase | 2-amino-6-(hydroxymethyl)-7,8-dihydropteridin-4-ol + 4-aminobenzoate => 7,8-dihydropteroate + H2O | mitochondrion | 2.5.1.15, 2.7.6.3, 4.1.2.25 | YALI0A02541g | -
GTP cyclohydrolase I | GTP + H2O => 7,8-dihydroneopterin 3'-triphosphate + formate + H+ | cytoplasm | 3.5.4.16 | YALI0A10310g | -
alkaline phosphatase (dihydroneopterin) | 7,8-dihydroneopterin 3'-triphosphate + 3 H2O => 7,8-dihydroneopterin + 2 H+ + 3 phosphate | cytoplasm | 3.1.3.1, 3.1.3.54, 3.1.7.6 | YALI0F16709g | -
GTP cyclohydrolase II | GTP + 3 H2O => 2,5-diamino-4-hydroxy-6-(5-phosphoribosylamino)pyrimidine + diphosphate + formate + 2 H+ | cytoplasm | 3.5.4.25 | YALI0E02288g | -

Genes: YALI0A02541g, YALI0A05379g, YALI0F16709g, YALI0C12771g, YALI0A10032g, YALI0A10310g, YALI0E02288g, YALI0E24497g